One subsystem of GCF_020709385.1 (pascalaldo/bigg_models_data), a genome-scale metabolic model of an organism or community that the file does not name: 3 reactions and 3 genes.
The model file names no subsystems; reactions are grouped by the subsystem or pathway that their identifiers have in BiGG, VMH, KEGG or MetaCyc, so a group may be only a fragment of its pathway.

1. 2 Methylprop 2 enoyl CoA  2 Methylbut 2 enoyl CoA, EC 4.2.1.17
   Trans-2-Methylbut-2-enoyl-CoA + H2O => (S)-3-Hydroxy-2-methylbutyryl-CoA  (cytosol)
   Genes: CLOINNGCF_020709385_21025
   Rhea 31119, 31120; KEGG R04204; MetaNetX MNXR97894

2. 3 hydroxyacyl CoA dehydrogenase  2 Methylacetoacetyl CoA, EC 1.1.1.178, 1.1.1.35
   (S)-3-Hydroxy-2-methylbutyryl-CoA + NAD+ <=> 2-Methyl-3-acetoacetyl-CoA + H+ + NADH  (cytosol)
   Genes: CLOINNGCF_020709385_13775
   Rhea 13281, 13282; KEGG R04203; MetaNetX MNXR100550

3. 2-Methylacetyl-CoA thiolase, EC 2.3.1.16, 2.3.1.9
   2-Methyl-3-acetoacetyl-CoA + CoA => Acetyl-CoA + Propanoyl-CoA  (cytosol)
   Genes: CLOINNGCF_020709385_21050
   Rhea 30719, 30720; KEGG R00927; MetaNetX MNXR95195

Genes: CLOINNGCF_020709385_21025, CLOINNGCF_020709385_13775, CLOINNGCF_020709385_21050

Subsystem: Valine, leucine and isoleucine degradation